SRR9220738.asm1 (Gibbons-Lab/2021_microbiome_course_data): Amino acid metabolism: Valine, Leucine and Isoleucine biosynthesis
Organism: an organism or community that the file does not name
3 reactions and 3 genes.
The model file names no subsystems; reactions are grouped by the subsystem or pathway that their identifiers have in BiGG, VMH, KEGG or MetaCyc, so a group may be only a fragment of its pathway.

- 2-(alpha-Hydroxyethyl)thiamine diphosphate + Pyruvate → (S)-2-Acetolactate + Thiamine diphosphate in the cytosol. Acetolactate synthase (step 2), encoded by k141_29_156 or k141_29_157.
- (S)-2-Aceto-2-hydroxybutanoate → (R)-3-Hydroxy-3-methyl-2-oxopentanoate in the cytosol. Ketol-acid reductoisomerase, encoded by k141_15_105.
- (R)-3-Hydroxy-3-methyl-2-oxopentanoate + H+ + NADPH → (R)-2,3-Dihydroxy-3-methylpentanoate + NADP+ in the cytosol. Ketol-acid reductoisomerase, (R)-2,3-Dihydroxy-3-methylpentanoate forming, encoded by k141_15_105.